One subsystem of 187979.0 (lanl/friendlyNets), a genome-scale metabolic model of Mitsuokella jalaludinii: 66 reactions and 52 genes.
The model file names no subsystems; reactions are grouped by the subsystem or pathway that their identifiers have in BiGG, VMH, KEGG or MetaCyc, so a group may be only a fragment of its pathway.

1. XTP pyrophosphohydrolase, EC 3.6.1.-, 3.6.1.19, 3.6.1.66
   XTP + H2O → XMP + PPi + 2 H+  (cytosol)
   Genes: QDI87_RS05895 [WP_036374122.1]

2. Xanthosine-5'-phosphate:L-glutamine amido-ligase (AMP-forming), EC 6.3.5.2
   H2O + ATP + L-Glutamine + XMP → PPi + AMP + L-Glutamate + 3 H+ + GMP  (cytosol)
   Genes: WP_270528900.1 or WP_270528900.1

3. Guanosine 5'-monophosphate phosphohydrolase, EC 3.1.3.5
   GMP + H2O → Guanosine + Phosphate  (cytosol)
   Genes: WP_270527885.1 or QDI87_RS04700 [WP_036373574.1] or WP_270528921.1 or WP_270528049.1 or WP_270529005.1

4. guanosine:phosphate alpha-D-ribosyltransferase, EC 2.4.2.1, 2.4.2.15
   Phosphate + Guanosine ⇌ Guanine + Ribose 1-phosphate  (cytosol)
   Genes: deoD [WP_036373831.1]

5. GMP:diphosphate 5-phospho-alpha-D-ribosyltransferase, EC 2.4.2.22, 2.4.2.7, 2.4.2.8
   PRPP + Guanine → PPi + H+ + GMP  (cytosol)
   Genes: hpt [WP_036374441.1]

6. ATP:GMP phosphotransferase, EC 2.7.4.8
   ATP + H+ + GMP ⇌ ADP + GDP  (cytosol)
   Genes: WP_270528565.1

7. Deoxyguanosine:orthophosphate ribosyltransferase, EC 2.4.2.1, 2.4.2.4
   Phosphate + Deoxyguanosine ⇌ Guanine + deoxyribose-1-phosphate  (cytosol)
   Genes: deoD [WP_036373831.1]

8. Deoxyadenosine:orthophosphate ribosyltransferase, EC 2.4.2.1
   Deoxyadenosine + Phosphate ⇌ Adenine + deoxyribose-1-phosphate  (cytosol)
   Genes: deoD [WP_036373831.1]

9. Adenine aminohydrolase, EC 3.5.4.2
   Adenine + H2O + H+ → NH3 + HYXN  (cytosol)
   Genes: WP_270528191.1

10. IMP:diphosphate phospho-D-ribosyltransferase, EC 2.4.2.8
   PRPP + HYXN → IMP + PPi + H+  (cytosol)
   Genes: hpt [WP_036374441.1]

11. IMP:L-aspartate ligase (GDP-forming), EC 6.3.4.4
   GTP + L-Aspartate + IMP → Phosphate + GDP + 2 H+ + Adenylosuccinate  (cytosol)
   Genes: WP_036378459.1

12. N6-(1,2-dicarboxyethyl)AMP AMP-lyase (fumarate-forming), EC 4.3.2.2
   Adenylosuccinate ⇌ AMP + Fumarate  (cytosol)
   Genes: purB [WP_036378460.1] or purB [WP_036378460.1]

13. 1-(5'-Phosphoribosyl)-5-amino-4-(N-succinocarboxamide)-imidazole AMP-lyase, EC 4.3.2.2
   SAICAR ⇌ H+ + Fumarate + AICAR  (cytosol)
   Genes: purB [WP_036378460.1]

14. 1-(5'-Phosphoribosyl)-5-amino-4-imidazolecarboxamide:pyrophosphate phosphoribosyltransferase, EC 2.4.2.7
   AICAR + PPi + H+ ⇌ 5-Amino-4-imidazolecarboxyamide + PRPP  (cytosol)
   Genes: WP_270529140.1 or WP_036378513.1

15. AMP:diphosphate phospho-D-ribosyltransferase, EC 2.4.2.7, 2.4.2.8
   PRPP + Adenine → PPi + AMP + H+  (cytosol)
   Genes: WP_270529140.1 or WP_036378513.1

16. 5-phosphoribosylamine:diphosphate phospho-alpha-D-ribosyltransferase (glutamate-amidating), EC 2.4.2.14
   H2O + L-Glutamine + PRPP → 5-Phosphoribosylamine + PPi + L-Glutamate + H+  (cytosol)
   Genes: WP_055160151.1

17. 5-Phospho-D-ribosylamine:glycine ligase (ADP-forming), EC 6.3.4.13
   ATP + Glycine + 5-Phosphoribosylamine → ADP + Phosphate + H+ + GAR  (cytosol)
   Genes: WP_270528421.1

18. 10-Formyltetrahydrofolate:5'-phosphoribosylglycinamide formyltransferase, EC 2.1.2.2
   10-Formyltetrahydrofolate + GAR ⇌ H+ + Tetrahydrofolate + N-Formyl-GAR  (cytosol)
   Genes: WP_270528420.1

19. 10-Formyltetrahydrofolate:5'-phosphoribosyl-5-amino-4-imidazolecarboxamide formyltransferase, EC 2.1.2.3
   10-Formyltetrahydrofolate + AICAR ⇌ Tetrahydrofolate + FAICAR  (cytosol)
   Genes: WP_036378494.1 or QDI87_RS03895 [WP_081828463.1]

20. IMP 1,2-hydrolase (decyclizing), EC 2.1.2.3, 3.5.4.10
   H2O + IMP ⇌ FAICAR  (cytosol)
   Genes: QDI87_RS03895 [WP_081828463.1]

21. 5'-Phosphoribosylformylglycinamide:L-glutamine amido-ligase (ADP-forming), EC 6.3.5.3
   H2O + ATP + L-Glutamine + N-Formyl-GAR → ADP + Phosphate + L-Glutamate + H+ + 5'-Phosphoribosylformylglycinamidine  (cytosol)
   Genes: WP_270527881.1 and WP_270527881.1

22. 2-(Formamido)-N1-(5-phosphoribosyl)acetamidine cyclo-ligase (ADP-forming), EC 6.3.3.1
   5'-Phosphoribosylformylglycinamidine + ATP → AIR + ADP + Phosphate + H+  (cytosol)
   Genes: purM [WP_255240486.1]

23. XMP:pyrophosphate phosphoribosyltransferase, EC 2.4.2.22, 2.4.2.8
   PRPP + XAN → PPi + H+ + XMP  (cytosol)
   Genes: WP_270528362.1

24. Xanthosine 5'-phosphate phosphohydrolase, EC 3.1.3.5
   H2O + XMP → Xanthosine + Phosphate  (cytosol)
   Genes: WP_270527885.1 or QDI87_RS04700 [WP_036373574.1] or WP_270528921.1 or WP_270528049.1 or WP_270529005.1

25. Xanthosine:orthophosphate ribosyltransferase, EC 2.4.2.-, 2.4.2.1
   Phosphate + Xanthosine ⇌ XAN + Ribose 1-phosphate  (cytosol)
   Genes: deoD [WP_036373831.1]

26. inosine:phosphate alpha-D-ribosyltransferase, EC 2.4.2.1, 2.4.2.15
   Phosphate + Inosine ⇌ Ribose 1-phosphate + HYXN  (cytosol)
   Genes: deoD [WP_036373831.1]

27. Deoxyinosine:orthophosphate ribosyltransferase, EC 2.4.2.1, 2.4.2.4
   Deoxyinosine + Phosphate ⇌ HYXN + deoxyribose-1-phosphate  (cytosol)
   Genes: deoD [WP_036373831.1]

28. Adenosine:phosphate alpha-D-ribosyltransferase, EC 2.4.2.1
   Phosphate + Adenosine ⇌ Adenine + Ribose 1-phosphate  (cytosol)
   Genes: deoD [WP_036373831.1]

29. IMP:NAD+ oxidoreductase, EC 1.1.1.205
   H2O + NAD + IMP ⇌ NADH + H+ + XMP  (cytosol)
   Genes: QDI87_RS01565 [WP_036378587.1]

30. Inosine 5'-monophosphate phosphohydrolase, EC 3.1.3.5, 3.1.3.99
   H2O + IMP → Phosphate + Inosine  (cytosol)
   Genes: WP_270529005.1 or WP_270528049.1 or WP_270527885.1 or QDI87_RS04700 [WP_036373574.1] or WP_270528921.1

31. guanosine-3',5'-bis(diphosphate) 3'-diphosphohydrolase, EC 3.1.7.2
   Guanosine 3',5'-bis(diphosphate) + H2O → PPi + GDP  (cytosol)
   Genes: QDI87_RS02035 [WP_036374651.1]

32. ATP:AMP phosphotransferase, EC 2.7.4.3
   ATP + AMP + H+ ⇌ 2 ADP  (cytosol)
   Genes: QDI87_RS03985 [WP_036377758.1]

33. 2'-Deoxyguanosine 5'-triphosphate:oxydized-thioredoxin 2'-oxidoreductase, EC 1.17.4.2
   GTP + trdrd → H2O + dGTP + trdox  (cytosol)
   Genes: WP_270527690.1 or nrdD [WP_036376309.1]

34. dGTP:pyruvate 2-O-phosphotransferase, EC 2.7.1.40
   dGTP + Pyruvate ⇌ dGDP + Phosphoenolpyruvate + H+  (cytosol)
   Genes: WP_270527732.1

35. dATP:pyruvate 2-O-phosphotransferase, EC 2.7.1.40
   Pyruvate + dATP ⇌ Phosphoenolpyruvate + H+ + dADP  (cytosol)
   Genes: WP_270527732.1

36. ATP:dAMP phosphotransferase, EC 2.7.4.11, 2.7.4.3
   dAMP + ATP + H+ ⇌ ADP + dADP  (cytosol)
   Genes: QDI87_RS03985 [WP_036377758.1]

37. ATP:dADP phosphotransferase, EC 2.7.4.6
   ATP + dADP ⇌ ADP + dATP  (cytosol)
   Genes: WP_270528230.1

38. ATP:(d)GMP phosphotransferase, EC 2.7.4.12, 2.7.4.8
   ATP + H+ + dGMP ⇌ ADP + dGDP  (cytosol)
   Genes: WP_270528565.1

39. ATP:dGDP phosphotransferase, EC 2.7.4.6
   ATP + dGDP ⇌ ADP + dGTP  (cytosol)
   Genes: WP_270528230.1

40. 2'-Deoxyguanosine 5'-triphosphate diphosphohydrolase, EC 3.6.1.-, 3.6.1.19
   H2O + dGTP → PPi + 2 H+ + dGMP  (cytosol)
   Genes: WP_270529044.1 or WP_270527816.1

41. 2'-Deoxyguanosine 5'-monophosphate phosphohydrolase, EC 3.1.3.5
   dGMP + H2O → Deoxyguanosine + Phosphate  (cytosol)
   Genes: WP_270528049.1 or WP_270529005.1 or WP_270527885.1 or QDI87_RS04700 [WP_036373574.1] or WP_270528921.1

42. ATP:GDP phosphotransferase, EC 2.7.4.6
   ATP + GDP ⇌ ADP + GTP  (cytosol)
   Genes: WP_270528230.1

43. Adenosine 5'-monophosphate phosphohydrolase, EC 3.1.3.5
   H2O + AMP → Adenosine + Phosphate  (cytosol)
   Genes: WP_270529005.1 or WP_270528049.1

44. Adenosine aminohydrolase, EC 3.5.4.4
   H2O + H+ + Adenosine → NH3 + Inosine  (cytosol)
   Genes: WP_270528194.1

45. 5-carboxyamino-1-(5-phospho-D-ribosyl)imidazole carboxymutase, EC 5.4.99.18
   5-phosphoribosyl-5-carboxyaminoimidazole ⇌ 5'-Phosphoribosyl-4-carboxy-5-aminoimidazole  (cytosol)
   Genes: WP_270528419.1

46. 1-(5-Phosphoribosyl)-5-amino-4-carboxyimidazole:L-aspartate ligase (ADP-forming), EC 6.3.2.6
   5'-Phosphoribosyl-4-carboxy-5-aminoimidazole + ATP + L-Aspartate → SAICAR + ADP + Phosphate + H+  (cytosol)
   Genes: WP_036377788.1

47. ATP:IDP phosphotransferase, EC 2.7.4.6
   ATP + IDP ⇌ ADP + ITP  (cytosol)
   Genes: WP_270528230.1

48. Inosine 5'-triphosphate pyrophosphohydrolase, EC 3.6.1.-, 3.6.1.19, 3.6.1.8
   ITP + H2O → PPi + 2 H+ + IMP  (cytosol)
   Genes: QDI87_RS05895 [WP_036374122.1]

49. ADPribose ribophosphohydrolase, EC 3.6.1.-, 3.6.1.13, 3.6.1.21
   ADPribose + H2O → AMP + 2 H+ + ribose-5-phosphate  (cytosol)
   Genes: WP_270528748.1

50. 2'-Deoxyadenosine 5'-diphosphate:oxidized-thioredoxin 2'-oxidoreductase, EC 1.17.4.1
   ADP + trdrd → H2O + dADP + trdox  (cytosol)
   Genes: WP_270528009.1 or WP_270528011.1

51. ATP:sulfate adenylyltransferase, EC 2.7.7.4
   ATP + Sulfate → PPi + APS  (cytosol)
   Genes: WP_270528946.1 or WP_270528945.1

52. GTP:pyruvate 2-O-phosphotransferase, EC 2.7.1.40
   Pyruvate + GTP → GDP + Phosphoenolpyruvate + H+  (cytosol)
   Genes: WP_270527732.1

53. ATP:GTP 3'-diphosphotransferase, EC 2.7.6.5
   ATP + GTP → Guanosine 5'-triphosphate,3'-diphosphate + AMP + 2 H+  (cytosol)
   Genes: QDI87_RS02035 [WP_036374651.1]

54. ATP diphosphate-lyase (cyclizing; 3',5'-cyclic-AMP-forming), EC 4.6.1.1
   ATP → cAMP + PPi + H+  (cytosol)
   Genes: WP_270528317.1

55. Urea amidohydrolase, EC 3.5.1.5
   H2O + 2 H+ + Urea → CO2 + 2 NH3  (cytosol)
   Genes: (WP_270528248.1 and WP_270528247.1 and WP_270528246.1) or (WP_270528251.1 and WP_270528252.1 and WP_270528250.1 and WP_270528249.1)

56. 2',3'-Cyclic AMP 3'-nucleotidohydrolase, EC 3.1.4.16
   2',3'-Cyclic AMP + H2O → 3'-AMP + H+  (cytosol)
   Genes: WP_270528046.1 or WP_270528047.1

57. 2',3'-Cyclic GMP 3'-nucleotidohydrolase, EC 3.1.4.16
   2',3'-Cyclic GMP + H2O → Gp + H+  (cytosol)
   Genes: WP_270528046.1 or WP_270528047.1

58. GTP phosphohydrolase (vesicle-releasing), EC 3.6.1.15, 3.6.1.5, 3.6.5.1
   H2O + GTP → Phosphate + GDP + H+  (cytosol)
   Genes: WP_270528096.1

59. 2'-Deoxyadenosine 5'-monophosphate phosphohydrolase, EC 3.1.3.5
   H2O + dAMP → Phosphate + Deoxyadenosine  (cytosol)
   Genes: WP_270527885.1 or QDI87_RS04700 [WP_036373574.1] or WP_270528921.1 or WP_270528049.1 or WP_270529005.1

60. Deoxyadenosine aminohydrolase, EC 3.5.4.4
   H2O + H+ + Deoxyadenosine → NH3 + Deoxyinosine  (cytosol)
   Genes: WP_270528194.1

61. GTP diphosphohydrolase (diphosphate-forming), EC 3.6.1.19, 3.6.1.8
   H2O + GTP → PPi + 2 H+ + GMP  (cytosol)
   Genes: WP_270529044.1 or WP_270527816.1

62. 2'-Deoxyguanosine 5'-diphosphate:oxidized-thioredoxin 2'-oxidoreductase, EC 1.17.4.1
   GDP + trdrd → H2O + dGDP + trdox  (cytosol)
   Genes: WP_270528009.1 or WP_270528011.1 or trxA [WP_036378526.1]

63. ATP diphosphohydrolase (diphosphate-forming), EC 3.6.1.8
   H2O + ATP → PPi + AMP + 2 H+  (cytosol)
   Genes: WP_270529044.1 or WP_270527816.1

64. 2'-Deoxyinosine-5'-triphosphate pyrophosphohydrolase, EC 3.6.1.-, 3.6.1.19
   dITP + H2O → dIMP + PPi + 2 H+  (cytosol)
   Genes: QDI87_RS05895 [WP_036374122.1]

65. 2'-Deoxyadenosine 5'-triphosphate:oxydized-thioredoxin 2'-oxidoreductase, EC 1.17.4.2
   ATP + trdrd → H2O + dATP + trdox  (cytosol)
   Genes: WP_270527690.1 or nrdD [WP_036376309.1]

66. rxn04457
   5-Hydroxy-2-oxo-4-ureido-2,5-dihydro-1H-imidazole-5-carboxylate → (R)-Allantoin + CO2  (cytosol)

Genes: hpt, deoD, purB, WP_270529140.1, WP_036378513.1, QDI87_RS05895, QDI87_RS02035, QDI87_RS03985, WP_270528191.1, WP_270527885.1, QDI87_RS04700, WP_270528921.1, WP_270528049.1, WP_270529005.1, WP_270527732.1, WP_270528900.1, WP_270527690.1, nrdD, WP_055160151.1, WP_270528230.1, WP_036378459.1, WP_270528565.1, WP_036377788.1, WP_270528362.1, QDI87_RS03895, WP_270528419.1, WP_270528748.1, WP_270528421.1, WP_270528009.1, WP_270528011.1, WP_270528946.1, WP_270528945.1, WP_270528317.1, WP_270528248.1, WP_270528247.1, WP_270528246.1, WP_270528251.1, WP_270528252.1, WP_270528250.1, WP_270528249.1, purM, WP_036378494.1, WP_270528046.1, WP_270528047.1, QDI87_RS01565, WP_270528096.1, WP_270529044.1, WP_270527816.1, WP_270527881.1, trxA, WP_270528420.1, WP_270528194.1

Subsystem: Purine metabolism